SRR9206030.asm1 (Gibbons-Lab/2021_microbiome_course_data): Pentose and glucuronate interconversions
Organism: an organism or community that the file does not name
4 reactions and 3 genes.
The model file names no subsystems; reactions are grouped by the subsystem or pathway that their identifiers have in BiGG, VMH, KEGG or MetaCyc, so a group may be only a fragment of its pathway.

1. Alpha-N-arabinofuranosidase
   Alpha-L-Arabinan (3 subunits) + 2 H2O => 3 L-Arabinose  (extracellular space)
   Genes: k141_76_5

2. D-arabinitol transport in via proton symporter
   D-Arabitol [extracellular space] + H+ [extracellular space] => D-Arabitol [cytosol] + H+ [cytosol]

3. D-arabitol dehydrogenase, EC 1.1.1.11
   D-Arabitol + NAD+ <=> H+ + NADH + D-Xylulose  (cytosol)
   Genes: k141_27_147

4. Arabinose reductase, EC 1.1.1.2, 1.1.1.21
   L-Arabinose + H+ + NADPH => L Arabinitol + NADP+  (cytosol)
   Genes: k141_121_5

Genes: k141_76_5, k141_27_147, k141_121_5